Riboflavin metabolism in Homo sapiens
Subsystem of blankName (saracardoso/Metabolic_Models), a genome-scale metabolic model of Homo sapiens. It holds 6 reactions and 13 genes.

reaction | equation | compartment | EC | gene rule | PMID
MAR06509 | FAD + H2O -> AMP + FMN + 2 H+ | cytosol | 3.6.1.9, 3.6.1.18 | ENPP3 or ENPP1 | 11579996, 11946484, 1315502, 5636362, 8881717, 9211338 Closed in the default model.
MAR06507 | FMN + H2O -> Pi + riboflavin | cytosol | 3.1.3.2 | ACP3 or ACP5 or ACP4 or ACP1 or PXYLP1 or ACP6 or ACP7 | 12623014, 14630025 Closed in the default model.
MAR06506 | ATP + riboflavin -> ADP + FMN + H+ | cytosol | 2.7.1.26 | RFK | 12623014, 14630025
MAR06508 | ATP + FMN + H+ -> FAD + PPi | cytosol | 2.7.7.2 | FLAD1 or LENEP | 16643857, 2157358, 6298797
MAR06510 | FAD + H+ + NADH -> FADH2 + NAD+ | cytosol | 1.5.1.38 | - | 10620517 Closed in the default model.
MAR06511 | FAD + H+ + NADPH -> FADH2 + NADP+ | cytosol | 1.5.1.30 | BLVRB | 10620517 Closed in the default model.

Genes: RFK, ACP3, ACP5, ACP4, ACP1, PXYLP1, ACP6, ACP7, FLAD1, LENEP, ENPP3, ENPP1, BLVRB